# Biosynthesis of secondary metabolites - Alteromonas ulvae (part 2 of 3)
KEGG pathway auv01110
Organism: Alteromonas ulvae (Prokaryotes > Bacteria > other Gammaproteobacteria > Alteromonas)
Derived from the reference map by orthology, which does not show that the pathway is active here.
Only part of this genome's gene assignments is listed here.

[Riboflavin biosynthesis, plants and bacteria, GTP => riboflavin/FMN/FAD (module M00125, partly present)]
(2) 2,5-Diamino-6-(5-phospho-D-ribosylamino)pyrimidin-4(3H)-one <=> 5-Amino-6-(5'-phosphoribosylamino)uracil. 2,5-Diamino-6-(5-phospho-D-ribosylamino)pyrimidin-4(3H)-one + H2O <=> 5-Amino-6-(5'-phosphoribosylamino)uracil + Ammonia (R03459, EC 3.5.4.26). Catalysed by diaminohydroxyphosphoribosylaminopyrimidine deaminase / 5-amino-6-(5-phosphoribosylamino)uracil reductase: ribD (ACOJR9_12745).
(3) 5-Amino-6-(5'-phosphoribosylamino)uracil <=> 5-Amino-6-(5'-phospho-D-ribitylamino)uracil. 5-Amino-6-(5'-phospho-D-ribitylamino)uracil + NADP+ <=> 5-Amino-6-(5'-phosphoribosylamino)uracil + NADPH + H+ (R03458, EC 1.1.1.193). Catalysed by diaminohydroxyphosphoribosylaminopyrimidine deaminase / 5-amino-6-(5-phosphoribosylamino)uracil reductase: ribD.
(4) 5-Amino-6-(5'-phospho-D-ribitylamino)uracil <=> 5-Amino-6-(1-D-ribitylamino)uracil. 5-Amino-6-(5'-phospho-D-ribitylamino)uracil + H2O <=> 5-Amino-6-(1-D-ribitylamino)uracil + Orthophosphate (R07280, EC 3.1.3.104). Catalysed by FMN hydrolase / 5-amino-6-(5-phospho-D-ribitylamino)uracil phosphatase: ACOJR9_01340.
(5) New starting compound: D-Ribulose 5-phosphate <=> L-3,4-Dihydroxybutan-2-one 4-phosphate. D-Ribulose 5-phosphate <=> L-3,4-Dihydroxybutan-2-one 4-phosphate + Formate (R07281, EC 4.1.99.12). Catalysed by 3,4-dihydroxy 2-butanone 4-phosphate synthase / GTP cyclohydrolase II: ribBA.
(6) 5-Amino-6-(1-D-ribitylamino)uracil + L-3,4-Dihydroxybutan-2-one 4-phosphate <=> 6,7-Dimethyl-8-(D-ribityl)lumazine. 5-Amino-6-(1-D-ribitylamino)uracil + L-3,4-Dihydroxybutan-2-one 4-phosphate <=> 6,7-Dimethyl-8-(D-ribityl)lumazine + 2 H2O + Orthophosphate (R04457, EC 2.5.1.78). Catalysed by 6,7-dimethyl-8-ribityllumazine synthase: ribE (ACOJR9_12730).
(7) 6,7-Dimethyl-8-(D-ribityl)lumazine <=> Riboflavin. 2 6,7-Dimethyl-8-(D-ribityl)lumazine <=> Riboflavin + 5-Amino-6-(1-D-ribitylamino)uracil (R00066, EC 2.5.1.9). Catalysed by riboflavin synthase: ACOJR9_12740.
(8) Riboflavin <=> FMN. ATP + Riboflavin <=> ADP + FMN (R00549, EC 2.7.1.26). Catalysed by riboflavin kinase / FMN adenylyltransferase: ribF (ACOJR9_12960).
(9) FMN <=> FAD. ATP + FMN <=> Diphosphate + FAD (R00161, EC 2.7.7.2). Catalysed by riboflavin kinase / FMN adenylyltransferase: ribF.

[Lysine biosynthesis, DAP aminotransferase pathway, aspartate => lysine (module M00527, partly present)]
(1) L-Aspartate <=> 4-Phospho-L-aspartate. Reaction R00480 (lysC, thrA), as in step 1 of module M00018.
(2) 4-Phospho-L-aspartate <=> L-Aspartate 4-semialdehyde. Reaction R02291 (asd, ACOJR9_12165), as in step 2 of module M00018.
(3) L-Aspartate 4-semialdehyde <=> (2S,4S)-4-Hydroxy-2,3,4,5-tetrahydrodipicolinate. L-Aspartate 4-semialdehyde + Pyruvate <=> (2S,4S)-4-Hydroxy-2,3,4,5-tetrahydrodipicolinate + H2O (R10147, EC 4.3.3.7). Catalysed by 4-hydroxy-tetrahydrodipicolinate synthase: dapA (ACOJR9_10285).
(4) (2S,4S)-4-Hydroxy-2,3,4,5-tetrahydrodipicolinate <=> 2,3,4,5-Tetrahydrodipicolinate. 2,3,4,5-Tetrahydrodipicolinate + NAD+ + H2O <=> (2S,4S)-4-Hydroxy-2,3,4,5-tetrahydrodipicolinate + NADH + H+ (R04198, EC 1.17.1.8). Catalysed by 4-hydroxy-tetrahydrodipicolinate reductase: dapB (ACOJR9_07190). Alternatively: 2,3,4,5-Tetrahydrodipicolinate + NADP+ + H2O <=> (2S,4S)-4-Hydroxy-2,3,4,5-tetrahydrodipicolinate + NADPH + H+ (R04199, EC 1.17.1.8). Catalysed by 4-hydroxy-tetrahydrodipicolinate reductase: dapB.
(5) 2,3,4,5-Tetrahydrodipicolinate <=> LL-2,6-Diaminoheptanedioate. Reaction R07613.
(6) LL-2,6-Diaminoheptanedioate <=> meso-2,6-Diaminoheptanedioate (R02735, EC 5.1.1.7). Catalysed by diaminopimelate epimerase: dapF (ACOJR9_01355).
(7) meso-2,6-Diaminoheptanedioate <=> L-Lysine. meso-2,6-Diaminoheptanedioate <=> L-Lysine + CO2 (R00451, EC 4.1.1.20). Catalysed by diaminopimelate decarboxylase: lysA (ACOJR9_01360).

[Photorespiration (module M00532, partly present)]
(1) D-Ribulose 1,5-bisphosphate <=> 2-Phosphoglycolate + 3-Phospho-D-glycerate. Reaction R03140.
(2) 2-Phosphoglycolate <=> Glycolate. 2-Phosphoglycolate + H2O <=> Glycolate + Orthophosphate (R01334, EC 3.1.3.18). Catalysed by phosphoglycolate phosphatase: ACOJR9_08490, ACOJR9_10395.
(3) Glycolate + Oxygen <=> Glyoxylate + Hydrogen peroxide. Reaction R00475.
(4) Hydrogen peroxide <=> Oxygen. 2 Hydrogen peroxide <=> Oxygen + 2 H2O (R00009, EC 1.11.1.6). Catalysed by catalase: ACOJR9_00625.
(5) From the product of step 3: Glyoxylate + L-Glutamate <=> 2-Oxoglutarate + Glycine. Glycine + 2-Oxoglutarate <=> Glyoxylate + L-Glutamate (R00372, EC 2.6.1.44). Catalysed by alanine-glyoxylate transaminase / serine-glyoxylate transaminase / serine-pyruvate transaminase: ACOJR9_09710.
- Alternative to step 5: Glyoxylate => Glycine. L-Alanine + Glyoxylate <=> Pyruvate + Glycine (R00369, EC 2.6.1.44). Catalysed by alanine-glyoxylate transaminase / serine-glyoxylate transaminase / serine-pyruvate transaminase: ACOJR9_09710.
(6) Glycine <=> L-Serine. 5,10-Methylenetetrahydrofolate + Glycine + H2O <=> Tetrahydrofolate + L-Serine (R00945, EC 2.1.2.1). Catalysed by glycine hydroxymethyltransferase: glyA (ACOJR9_12755).
(7) L-Serine + Glyoxylate <=> Hydroxypyruvate + Glycine (R00588, EC 2.6.1.45). Catalysed by alanine-glyoxylate transaminase / serine-glyoxylate transaminase / serine-pyruvate transaminase: ACOJR9_09710.
(8) Hydroxypyruvate <=> D-Glycerate. Reaction R01388 or R01392.
(9) D-Glycerate <=> 3-Phospho-D-glycerate. ATP + D-Glycerate <=> ADP + 3-Phospho-D-glycerate (R01514, EC 2.7.1.31). Catalysed by D-glycerate 3-kinase: ACOJR9_10375.
(10) From the product of step 7: Glycine <=> Ammonia. Glycine + Tetrahydrofolate + NAD+ <=> 5,10-Methylenetetrahydrofolate + Ammonia + CO2 + NADH + H+ (R01221, EC 1.4.1.27). Catalysed by glycine cleavage system P protein (glycine dehydrogenase): gcvP (ACOJR9_14260); dihydrolipoyl dehydrogenase: lpdA (ACOJR9_14425); glycine cleavage system T protein (aminomethyltransferase): gcvT (ACOJR9_14270); glycine cleavage system H protein: gcvH (ACOJR9_14265).

[Pantothenate biosynthesis, valine/L-aspartate => pantothenate (module M00119, partly present)]
(1) L-Valine <=> 3-Methyl-2-oxobutanoic acid. Reaction R01214 (ACOJR9_03870), as in step 5 of module M00019.
(2) 3-Methyl-2-oxobutanoic acid <=> 2-Dehydropantoate. 5,10-Methylenetetrahydrofolate + 3-Methyl-2-oxobutanoic acid + H2O <=> Tetrahydrofolate + 2-Dehydropantoate (R01226, EC 2.1.2.11). Catalysed by 3-methyl-2-oxobutanoate hydroxymethyltransferase: panB (ACOJR9_17225).
(3) 2-Dehydropantoate <=> (R)-Pantoate. (R)-Pantoate + NADP+ <=> 2-Dehydropantoate + NADPH + H+ (R02472, EC 1.1.1.169). Catalysed by 2-dehydropantoate 2-reductase: ACOJR9_05665, ACOJR9_06505.
(4) New starting compound: L-Aspartate <=> beta-Alanine. L-Aspartate <=> beta-Alanine + CO2 (R00489, EC 4.1.1.11). Catalysed by aspartate 1-decarboxylase: panP (ACOJR9_17235).
(5) (R)-Pantoate + beta-Alanine <=> Pantothenate. ATP + (R)-Pantoate + beta-Alanine <=> AMP + Diphosphate + Pantothenate (R02473, EC 6.3.2.1). Catalysed by pantoate--beta-alanine ligase: panC (ACOJR9_17230).

[Ornithine-ammonia cycle (module M00978, partly present)]
(1) Ammonia <=> L-Glutamine. ATP + L-Glutamate + Ammonia <=> ADP + Orthophosphate + L-Glutamine (R00253, EC 6.3.1.2). Catalysed by glutamine synthetase: glnA (ACOJR9_15310).
(2) L-Glutamine <=> Carbamoyl phosphate. 2 ATP + L-Glutamine + HCO3- + H2O <=> 2 ADP + Orthophosphate + L-Glutamate + Carbamoyl phosphate (R00575, EC 6.3.5.5). Catalysed by carbamoyl-phosphate synthase large subunit: carB (ACOJR9_07200); carbamoyl-phosphate synthase small subunit: carA (ACOJR9_07195).
(3) Carbamoyl phosphate <=> L-Citrulline. Carbamoyl phosphate + L-Ornithine <=> Orthophosphate + L-Citrulline (R01398, EC 2.1.3.3). Catalysed by ornithine carbamoyltransferase: ACOJR9_02130.
(4) L-Citrulline <=> N-(L-Arginino)succinate. ATP + L-Citrulline + L-Aspartate <=> AMP + Diphosphate + N-(L-Arginino)succinate (R01954, EC 6.3.4.5). Catalysed by argininosuccinate synthase: ACOJR9_02125.
(5) N-(L-Arginino)succinate <=> L-Arginine. N-(L-Arginino)succinate <=> Fumarate + L-Arginine (R01086, EC 4.3.2.1). Catalysed by argininosuccinate lyase: argH (ACOJR9_02120).
(6) L-Arginine <=> CO2 + Ammonia. Reaction R13308.

[Trehalose biosynthesis, D-glucose-1P => trehalose (module M00565, partly present)]
(1) D-Glucose 1-phosphate <=> ADP-glucose. ATP + D-Glucose 1-phosphate <=> Diphosphate + ADP-glucose (R00948, EC 2.7.7.27). Catalysed by glucose-1-phosphate adenylyltransferase: glgC (ACOJR9_08265).
(2) ADP-glucose <=> Amylose. ADP-glucose + Amylose <=> ADP + Amylose (R02421, EC 2.4.1.21). Catalysed by starch synthase: glgA (ACOJR9_01610).
(3) Amylose <=> Starch (R02110, EC 2.4.1.18). Catalysed by 1,4-alpha-glucan branching enzyme: glgB (ACOJR9_11625).
(4) Starch <=> Maltodextrin. Starch + n H2O <=> (n+1) Maltodextrin (R11261, EC 3.2.1.68). Catalysed by isoamylase: glgX (ACOJR9_11620).
(5) Maltodextrin <=> 1-alpha-D-[(1->4)-alpha-D-Glucosyl](n-1)-alpha-D-glucopyranoside. Reaction R01824.
(6) 1-alpha-D-[(1->4)-alpha-D-Glucosyl](n-1)-alpha-D-glucopyranoside <=> alpha,alpha-Trehalose. Reaction R11256.

[Phenylalanine biosynthesis, chorismate => phenylpyruvate => phenylalanine (module M00024, partly present)]
(1) Chorismate <=> Prephenate (R01715, EC 5.4.99.5). Catalysed by chorismate mutase / prephenate dehydratase: pheA (ACOJR9_06125); chorismate mutase / prephenate dehydrogenase: tyrA (ACOJR9_06120).
(2) Prephenate <=> Phenylpyruvate. Prephenate <=> Phenylpyruvate + H2O + CO2 (R01373, EC 4.2.1.51). Catalysed by chorismate mutase / prephenate dehydratase: pheA.
(3) Phenylpyruvate <=> L-Phenylalanine. L-Phenylalanine + 2-Oxoglutarate <=> Phenylpyruvate + L-Glutamate (R00694, EC 2.6.1.1, 2.6.1.9). Catalysed by aspartate aminotransferase: ACOJR9_08930; histidinol-phosphate aminotransferase: hisC, ACOJR9_15710.

[Zeaxanthin biosynthesis, lycopene => beta-carotene => zeaxanthin (module M01045, partly present)]
(1) Lycopene <=> gamma-Carotene (R05341, EC 5.5.1.19). Catalysed by lycopene beta-cyclase: ACOJR9_11750.
(2) gamma-Carotene <=> beta-Carotene (R03824, EC 5.5.1.19). Catalysed by lycopene beta-cyclase: ACOJR9_11750.
(3) beta-Carotene <=> beta-Cryptoxanthin. Reaction R07558.
(4) beta-Cryptoxanthin <=> Zeaxanthin. Reaction R07559.

[Further reactions]
- 3-Oxo-OPC8-CoA <=> OPC6-CoA. OPC6-CoA + Acetyl-CoA <=> CoA + 3-Oxo-OPC8-CoA (R07891, EC 2.3.1.16). Catalysed by acetyl-CoA acyltransferase: fadA (ACOJR9_02910), fadI (ACOJR9_05990), ACOJR9_11220.
- 3-Oxo-OPC6-CoA <=> OPC4-CoA. OPC4-CoA + Acetyl-CoA <=> CoA + 3-Oxo-OPC6-CoA (R07895, EC 2.3.1.16). Catalysed by acetyl-CoA acyltransferase: fadA, fadI, ACOJR9_11220.
- 3-Oxo-OPC4-CoA <=> (+)-7-Isojasmonic acid CoA. (+)-7-Isojasmonic acid CoA + Acetyl-CoA <=> CoA + 3-Oxo-OPC4-CoA (R07899, EC 2.3.1.16). Catalysed by acetyl-CoA acyltransferase: fadA, fadI, ACOJR9_11220.
- Acetyl-CoA <=> Acetoacetyl-CoA. 2 Acetyl-CoA <=> CoA + Acetoacetyl-CoA (R00238, EC 2.3.1.16, 2.3.1.9). Catalysed by acetyl-CoA C-acetyltransferase: ACOJR9_08310; acetyl-CoA acyltransferase: fadA, fadI, ACOJR9_11220.
- trans-Anhydromevalonate 5-phosphate <=> Isopentenyl phosphate. trans-Anhydromevalonate 5-phosphate <=> Isopentenyl phosphate + CO2 (R12895, EC 4.1.1.126). Catalysed by flavin prenyltransferase: ACOJR9_01390.
- Demethylmenaquinol <=> Menaquinol. Demethylmenaquinol + S-Adenosyl-L-methionine <=> Menaquinol + S-Adenosyl-L-homocysteine (R09736, EC 2.1.1.163). Catalysed by demethylmenaquinone methyltransferase / 2-methoxy-6-polyprenyl-1,4-benzoquinol methylase: ubiE.
- D-Mannose 6-phosphate <=> D-Mannose 1-phosphate (R01818, EC 5.4.2.8). Catalysed by phosphomannomutase: ACOJR9_16655.
- D-Mannose 1-phosphate <=> GDP-mannose. GTP + D-Mannose 1-phosphate <=> Diphosphate + GDP-mannose (R00885, EC 2.7.7.13). Catalysed by mannose-1-phosphate guanylyltransferase: ACOJR9_16650.
- Anthraniloyl-CoA <=> 2-Methylquinolin-4-ol. Anthraniloyl-CoA + 2 Malonyl-CoA <=> 2-Methylquinolin-4-ol + 3 CO2 + 3 CoA (R12049, EC 2.3.1.-). Catalysed by acyl carrier protein: acpP (ACOJR9_08530).
- Indoleglycerol phosphate <=> Indole. Indoleglycerol phosphate <=> Indole + D-Glyceraldehyde 3-phosphate (R02340, EC 4.2.1.20). Catalysed by tryptophan synthase alpha chain: trpA; tryptophan synthase beta chain: trpB.
- L-Methionine <=> S-Adenosyl-L-methionine. Orthophosphate + Diphosphate + S-Adenosyl-L-methionine <=> ATP + L-Methionine + H2O (R00177, EC 2.5.1.6). Catalysed by S-adenosylmethionine synthetase: metK (ACOJR9_03915).
- L-Tryptophan <=> 7-Chloro-L-tryptophan. L-Tryptophan + FADH2 + Cl- + Oxygen + H+ <=> 7-Chloro-L-tryptophan + FAD + 2 H2O (R09570, EC 1.14.19.9). Catalysed by tryptophan 7-halogenase: ACOJR9_01510, ACOJR9_09390.
- delta-Carotene <=> alpha-Carotene (R06962, EC 5.5.1.19). Catalysed by lycopene beta-cyclase: ACOJR9_11750.
- L-Arogenate <=> L-Phenylalanine. L-Arogenate <=> L-Phenylalanine + H2O + CO2 (R00691, EC 4.2.1.51). Catalysed by chorismate mutase / prephenate dehydratase: pheA.
- L-Glutamate + L-Cysteine => gamma-L-Glutamyl-L-cysteine. ATP + L-Glutamate + L-Cysteine <=> ADP + Orthophosphate + gamma-L-Glutamyl-L-cysteine (R00894, EC 6.3.2.2). Catalysed by glutamate---cysteine ligase: gshA (ACOJR9_05685).
- trans,trans-Farnesyl diphosphate <=> di-trans,poly-cis-Undecaprenyl diphosphate. trans,trans-Farnesyl diphosphate + 8 Isopentenyl diphosphate <=> di-trans,poly-cis-Undecaprenyl diphosphate + 8 Diphosphate (R06447, EC 2.5.1.31). Catalysed by undecaprenyl diphosphate synthase: uppS (ACOJR9_04810).
- trans,trans-Farnesyl diphosphate <=> all-trans-Octaprenyl diphosphate. trans,trans-Farnesyl diphosphate + 5 Isopentenyl diphosphate <=> all-trans-Octaprenyl diphosphate + 5 Diphosphate (R09248, EC 2.5.1.90). Catalysed by octaprenyl-diphosphate synthase: ispB (ACOJR9_02935).
- Acyl-carrier protein + Malonyl-CoA <=> Malonyl-[acyl-carrier protein]. Malonyl-CoA + Acyl-carrier protein <=> CoA + Malonyl-[acyl-carrier protein] (R01626, EC 2.3.1.39). Catalysed by [acyl-carrier-protein] S-malonyltransferase: fabD (ACOJR9_08520).
- Acetyl-CoA <=> Malonyl-CoA. ATP + Acetyl-CoA + HCO3- <=> ADP + Orthophosphate + Malonyl-CoA (R00742, EC 6.4.1.2). Catalysed by acetyl-CoA carboxylase, biotin carboxylase subunit: accC (ACOJR9_18070); acetyl-CoA carboxylase carboxyl transferase subunit alpha: accA (ACOJR9_04865); acetyl-CoA carboxylase carboxyl transferase subunit beta: accD (ACOJR9_12150); acetyl-CoA carboxylase biotin carboxyl carrier protein: accB (ACOJR9_18065).
- Acetaldehyde <=> Acetate. Acetaldehyde + NAD+ + H2O <=> Acetate + NADH + H+ (R00710, EC 1.2.1.3). Catalysed by aldehyde dehydrogenase (NAD+): ACOJR9_02405.
- Acetate <=> Acetyl-CoA. ATP + Acetate + CoA <=> AMP + Diphosphate + Acetyl-CoA (R00235, EC 6.2.1.1). Catalysed by acetyl-CoA synthetase: acs (ACOJR9_16285).
- Propanoyl-CoA + Acetyl-CoA <=> 2-Methylacetoacetyl-CoA. Propanoyl-CoA + Acetyl-CoA <=> CoA + 2-Methylacetoacetyl-CoA (R00927, EC 2.3.1.16). Catalysed by acetyl-CoA acyltransferase: fadA, fadI, ACOJR9_11220.
- cis-beta-D-Glucosyl-2-hydroxycinnamate <=> cis-2-Hydroxycinnamate. cis-beta-D-Glucosyl-2-hydroxycinnamate + H2O <=> cis-2-Hydroxycinnamate + D-Glucose (R04998, EC 3.2.1.21). Catalysed by beta-glucosidase: ACOJR9_17760; beta-glucosidase: ACOJR9_17770.
- Malonyl-CoA <=> Dodecanoyl-[acyl-carrier protein]. Malonyl-CoA + Acetyl-CoA <=> Dodecanoyl-[acyl-carrier protein] (R11671). Catalysed by 3-oxoacyl-[acyl-carrier protein] reductase: fabG (ACOJR9_08525); [acyl-carrier-protein] S-malonyltransferase: fabD.
- L-Aspartate <=> Oxaloacetate. L-Aspartate + 2-Oxoglutarate <=> Oxaloacetate + L-Glutamate (R00355, EC 2.6.1.1). Catalysed by aspartate aminotransferase: ACOJR9_08930.
- Oxaloacetate <=> Phosphoenolpyruvate. ATP + Oxaloacetate <=> ADP + Phosphoenolpyruvate + CO2 (R00341, EC 4.1.1.49). Catalysed by phosphoenolpyruvate carboxykinase (ATP): ACOJR9_18220.
- Pyruvate <=> Phosphoenolpyruvate. ATP + Pyruvate + H2O <=> AMP + Phosphoenolpyruvate + Orthophosphate (R00199, EC 2.7.9.2). Catalysed by pyruvate, water dikinase: ppsA (ACOJR9_10775).
- Pyruvate <=> Phosphoenolpyruvate. ATP + Pyruvate <=> ADP + Phosphoenolpyruvate (R00200, EC 2.7.1.40). Catalysed by pyruvate kinase: pyk (ACOJR9_11675).
- Pyruvate <=> Acetyl-CoA. Pyruvate + CoA + NAD+ <=> Acetyl-CoA + CO2 + NADH + H+ (R00209, EC 1.2.1.104). Catalysed by pyruvate dehydrogenase E1 component: aceE (ACOJR9_14435); dihydrolipoyl dehydrogenase: lpdA; pyruvate dehydrogenase E2 component (dihydrolipoyllysine-residue acetyltransferase): aceF (ACOJR9_14430).
- 4-Coumarate <=> 4-Hydroxystyrene. 4-Coumarate <=> 4-Hydroxystyrene + CO2 (R02952, EC 4.1.1.102). Catalysed by flavin prenyltransferase: ACOJR9_01390.
- Sinapyl alcohol <=> Syringyl lignin (R03919, EC 1.11.1.21). Catalysed by catalase-peroxidase: katG (ACOJR9_13000), katG (ACOJR9_15680).
- L-Tyrosine <=> 3-(4-Hydroxyphenyl)pyruvate. L-Tyrosine + 2-Oxoglutarate <=> 3-(4-Hydroxyphenyl)pyruvate + L-Glutamate (R00734, EC 2.6.1.1, 2.6.1.9). Catalysed by aspartate aminotransferase: ACOJR9_08930; histidinol-phosphate aminotransferase: hisC, ACOJR9_15710.
- Coniferyl alcohol <=> Guaiacyl lignin (R02596, EC 1.11.1.21). Catalysed by catalase-peroxidase: katG.
- 4-Coumaryl alcohol <=> p-Hydroxyphenyl lignin (R04007, EC 1.11.1.21). Catalysed by catalase-peroxidase: katG.
- all-trans-Neurosporene <=> beta-Zeacarotene (R04801, EC 5.5.1.19). Catalysed by lycopene beta-cyclase: ACOJR9_11750.
- Dimethylallyl diphosphate <=> tRNA containing 6-isopentenyladenosine. Dimethylallyl diphosphate + tRNA adenine <=> Diphosphate + tRNA containing 6-isopentenyladenosine (R01122, EC 2.5.1.75). Catalysed by tRNA dimethylallyltransferase: miaA (ACOJR9_17585).
- Dimethylallyl diphosphate <=> 1-Hydroxy-2-methyl-2-butenyl 4-diphosphate. Dimethylallyl diphosphate + 2 Oxidized ferredoxin + H2O <=> 1-Hydroxy-2-methyl-2-butenyl 4-diphosphate + 2 Reduced ferredoxin + 2 H+ (R08210, EC 1.17.7.4). Catalysed by 4-hydroxy-3-methylbut-2-en-1-yl diphosphate reductase: ispH.
- Menaquinone <=> Menaquinol. Menaquinone + H+ + NADH <=> Menaquinol + NAD+ (R02964, EC 1.6.5.2). Catalysed by NAD(P)H dehydrogenase (quinone): wrbA (ACOJR9_10320).
- Phylloquinol <=> Phylloquinone. Phylloquinone + NADH + H+ <=> Phylloquinol + NAD+ (R03816, EC 1.6.5.2). Catalysed by NAD(P)H dehydrogenase (quinone): wrbA.
- L-Valine <=> 3-Methyl-2-oxobutanoic acid. L-Valine + Pyruvate <=> 3-Methyl-2-oxobutanoic acid + L-Alanine (R01215, EC 2.6.1.66). Catalysed by alanine-synthesizing transaminase: ACOJR9_08625.
- L-Valine <=> 3-Methyl-2-oxobutanoic acid. L-Valine + H2O + NAD+ <=> 3-Methyl-2-oxobutanoic acid + Ammonia + NADH + H+ (R01434, EC 1.4.1.9). Catalysed by leucine dehydrogenase: ACOJR9_05440.
- L-Isoleucine <=> (S)-3-Methyl-2-oxopentanoic acid. L-Isoleucine + NAD+ + H2O <=> (S)-3-Methyl-2-oxopentanoic acid + Ammonia + NADH + H+ (R02196, EC 1.4.1.9). Catalysed by leucine dehydrogenase: ACOJR9_05440.
- 2-Oxoglutarate <=> Succinyl-CoA. 2-Oxoglutarate + CoA + NAD+ <=> Succinyl-CoA + CO2 + NADH + H+ (R08549, EC 1.2.1.105). Catalysed by 2-oxoglutarate dehydrogenase E1 component: sucA (ACOJR9_09365); dihydrolipoyl dehydrogenase: lpdA; 2-oxoglutarate dehydrogenase E2 component (dihydrolipoamide succinyltransferase): odhB (ACOJR9_09370).
- L-Glutamate <=> 2-Oxoglutarate. 2 L-Glutamate + NADP+ <=> L-Glutamine + 2-Oxoglutarate + NADPH + H+ (R00114, EC 1.4.1.13). Catalysed by glutamate synthase (NADPH) large chain: gltB (ACOJR9_15110); glutamate synthase (NADPH) small chain: ACOJR9_15115.
- L-Glutamate <=> L-Glutamyl 5-phosphate. ATP + L-Glutamate <=> ADP + L-Glutamyl 5-phosphate (R00239, EC 2.7.2.11). Catalysed by glutamate 5-kinase: proB (ACOJR9_10480), proB (ACOJR9_18655).
- L-Glutamate <=> N-Acetyl-L-glutamate. Acetyl-CoA + L-Glutamate <=> CoA + N-Acetyl-L-glutamate (R00259, EC 2.3.1.1). Catalysed by amino-acid N-acetyltransferase: argA (ACOJR9_02115).
- N-Acetyl-L-glutamate <=> N-Acetyl-L-glutamate 5-phosphate. ATP + N-Acetyl-L-glutamate <=> ADP + N-Acetyl-L-glutamate 5-phosphate (R02649, EC 2.7.2.8). Catalysed by acetylglutamate kinase: argB (ACOJR9_02135).
- Uroporphyrinogen I <=> Coproporphyrinogen I. Uroporphyrinogen I <=> Coproporphyrinogen I + 4 CO2 (R04972, EC 4.1.1.37). Catalysed by uroporphyrinogen decarboxylase: hemE.
- Heme <=> Heme O. Heme + H2O + trans,trans-Farnesyl diphosphate <=> Heme O + Diphosphate (R07411, EC 2.5.1.141). Catalysed by heme o synthase: cyoE (ACOJR9_18515).
- Heme O <=> Heme A. Heme O + H2O + 2 Acceptor <=> Heme A + 2 Reduced acceptor (R07412, EC 1.17.99.9). Catalysed by heme a synthase: ACOJR9_18520.
- Heme <=> Biliverdin-IX-delta. Heme + 3 Reduced acceptor + 3 Oxygen <=> Biliverdin-IX-delta + CO + Fe2+ + 3 Acceptor + 3 H2O (R11816, EC 1.14.99.58). Catalysed by heme oxygenase (biliverdin-IX-beta and delta-forming): ACOJR9_00715.
- 3-Phospho-D-glycerate <=> 3-Phospho-D-glyceroyl phosphate. ATP + 3-Phospho-D-glycerate <=> ADP + 3-Phospho-D-glyceroyl phosphate (R01512, EC 2.7.2.3). Catalysed by phosphoglycerate kinase: ACOJR9_03930.
- 3-Phospho-D-glycerate <=> 3-Phosphonooxypyruvate. 3-Phospho-D-glycerate + NAD+ <=> 3-Phosphonooxypyruvate + NADH + H+ (R01513, EC 1.1.1.95). Catalysed by D-3-phosphoglycerate dehydrogenase / 2-oxoglutarate reductase: serA (ACOJR9_14380).
- L-Serine <=> Pyruvate. L-Serine <=> Pyruvate + Ammonia (R00220, EC 4.3.1.17, 4.3.1.19). Catalysed by L-serine dehydratase: ACOJR9_09645; threonine dehydratase: ilvA (ACOJR9_18580).
- L-Serine <=> O-Phospho-L-serine. O-Phospho-L-serine + H2O <=> L-Serine + Orthophosphate (R00582, EC 3.1.3.3). Catalysed by phosphoserine phosphatase: serB (ACOJR9_12785).
- O-Phospho-L-serine <=> 3-Phosphonooxypyruvate. O-Phospho-L-serine + 2-Oxoglutarate <=> 3-Phosphonooxypyruvate + L-Glutamate (R04173, EC 2.6.1.52). Catalysed by phosphoserine aminotransferase: serC (ACOJR9_10200).
- L-Cystathionine <=> L-Homocysteine. L-Cystathionine + H2O <=> L-Homocysteine + Ammonia + Pyruvate (R01286, EC 4.4.1.13). Catalysed by cysteine-S-conjugate beta-lyase: ACOJR9_10060, ACOJR9_15295.
- L-Homocysteine <=> L-Methionine. 5-Methyltetrahydrofolate + L-Homocysteine <=> Tetrahydrofolate + L-Methionine (R00946, EC 2.1.1.13). Catalysed by 5-methyltetrahydrofolate--homocysteine methyltransferase: metH (ACOJR9_05270).
- 2-(2'-Methylthio)ethylmalic acid <=> 3-(2'-Methylthio)ethylmalic acid (R08620, EC 4.2.1.170). Catalysed by 3-isopropylmalate/(R)-2-methylmalate dehydratase large subunit: leuC.
- 2-Oxo-5-methylthiopentanoic acid <=> Homomethionine. 2-Oxo-5-methylthiopentanoic acid + L-Amino acid <=> Homomethionine + 2-Oxo acid (R08622, EC 2.6.1.-). Catalysed by branched-chain amino acid aminotransferase: ACOJR9_03870.
- L-Homocysteine <=> L-Methionine. 5-Methyltetrahydropteroyltri-L-glutamate + L-Homocysteine <=> Tetrahydropteroyltri-L-glutamate + L-Methionine (R04405, EC 2.1.1.14). Catalysed by 5-methyltetrahydropteroyltriglutamate--homocysteine methyltransferase: ACOJR9_15445.
- 2-Phospho-D-glycerate <=> Phosphoenolpyruvate. 2-Phospho-D-glycerate <=> Phosphoenolpyruvate + H2O (R00658, EC 4.2.1.11). Catalysed by enolase 1/2/3: eno (ACOJR9_04535).
- 2-Phospho-D-glycerate <=> 3-Phospho-D-glycerate (R01518, EC 5.4.2.11). Catalysed by 2,3-bisphosphoglycerate-dependent phosphoglycerate mutase: gpmA (ACOJR9_01755).
- Ammonia <=> L-Glutamine. L-Glutamine + H2O <=> L-Glutamate + Ammonia (R00256, EC 3.5.1.2, 6.3.5.5). Catalysed by glutaminase: glsB (ACOJR9_13350); carbamoyl-phosphate synthase large subunit: carB; carbamoyl-phosphate synthase small subunit: carA.
- L-Proline <=> (S)-1-Pyrroline-5-carboxylate. L-Proline + NAD+ <=> (S)-1-Pyrroline-5-carboxylate + NADH + H+ (R01248, EC 1.5.1.2). Catalysed by pyrroline-5-carboxylate reductase: proC (ACOJR9_14815).
- L-Proline <=> (S)-1-Pyrroline-5-carboxylate. L-Proline + NADP+ <=> (S)-1-Pyrroline-5-carboxylate + NADPH + H+ (R01251, EC 1.5.1.2). Catalysed by pyrroline-5-carboxylate reductase: proC.
- L-Proline <=> (S)-1-Pyrroline-5-carboxylate. L-Proline + Quinone <=> (S)-1-Pyrroline-5-carboxylate + Hydroquinone (R01253, EC 1.5.5.2). Catalysed by RHH-type transcriptional regulator, proline utilization regulon repressor / proline dehydrogenase / delta 1-pyrroline-5-carboxylate dehydrogenase: putA (ACOJR9_03010).
- ATP + Glycerol <=> ADP + sn-Glycerol 3-phosphate (R00847, EC 2.7.1.30). Catalysed by glycerol kinase: glpK (ACOJR9_01520).
- Links D-Glyceraldehyde and D-Glycerate. D-Glyceraldehyde + NAD+ + H2O <=> D-Glycerate + NADH + H+ (R01752, EC 1.2.1.3). Catalysed by aldehyde dehydrogenase (NAD+): ACOJR9_02405.
- Links Triacylglycerol and 1,2-Diacyl-sn-glycerol. Triacylglycerol + H2O <=> 1,2-Diacyl-sn-glycerol + Fatty acid (R02250, EC 3.1.1.3). Catalysed by triacylglycerol lipase: ACOJR9_17525.
- CDP-diacylglycerol <=> Phosphatidylserine. CDP-diacylglycerol + L-Serine <=> CMP + Phosphatidylserine (R01800, EC 2.7.8.8). Catalysed by CDP-diacylglycerol---serine O-phosphatidyltransferase: pssA (ACOJR9_12605).
- Phosphatidylserine <=> Phosphatidylethanolamine. Phosphatidylserine <=> Phosphatidylethanolamine + CO2 (R02055, EC 4.1.1.65). Catalysed by phosphatidylserine decarboxylase: asd (ACOJR9_02220).
- Phosphatidylethanolamine <=> Phosphatidate. Phosphatidylethanolamine + H2O <=> Ethanolamine + Phosphatidate (R02051, EC 3.1.4.4). Catalysed by phospholipase D1/2: ACOJR9_15690.
- Phosphatidate <=> CDP-diacylglycerol. CTP + Phosphatidate <=> Diphosphate + CDP-diacylglycerol (R01799, EC 2.7.7.41). Catalysed by phosphatidate cytidylyltransferase: ACOJR9_04815.
